One subsystem of AGORA2 Bacillus cereus VD214, a genome-scale metabolic model of Bacillus cereus VD214, version 2.01: 79 reactions and 63 genes.

- dTDP-4-amino-4,6-dideoxy-D-galactose <=> dTDP-3-oxo-4,6-dideoxy-D-glucose + Ammonium in the cytosol. dTDP-4-amino-4,6-dideoxy-D-glucose ammonia-lyase(dTDP-3-oxo-4,6-dideoxy-D-glucose-forming), encoded by WP_001225458.1 or IKI_RS02130 or WP_000960299.1.
- CMP + 2 H+ + Plasmenylethanolamine <=> 1-Alkenyl-2-acylglycerol + CDP-ethanolamine(1-) in the cytosol. R07384, encoded by IKI_RS16830 or WP_000893065.1.
- H2O + Plasmenylethanolamine <=> 1-Alkenyl-2-acylglycerol + O-phosphonatoethanaminium(1-) in the cytosol. Plasmenylethanolamine ethanolamine phosphohydrolase, encoded by WP_000731002.1.
- N-Acetyl-beta-D-mannosaminyl-1,4-N-acetyl-D- glucosaminyldiphosphoundecaprenol + 45 CDPglycerol <=> 45 CMP + 45 H+ + Prenol-45n teichoic acid in the cytosol. CDP-glycerol polyglycerophosphate glycerophosphotransferase, no gene assigned.
- 45 D-alanine + 45 ATP + Prenol-45n teichoic acid => 45 AMP + 45 H2O + 45 Diphosphate + Prenol-45n teichoic acid-alanine substituted in the cytosol. D-alanine-polyphosphoribitol ligase, encoded by (IKI_RS04295 or IKI_RS11360) and (WP_000807310.1 or IKI_RS04300) and IKI_RS04305 and IKI_RS04310.
- Peptidoglycan polymer (n-1 subunits) + Prenol-45n teichoic acid-alanine substituted <=> glycerol teichoic acid (n=45), linked, D-ala substituted + Undecaprenyl phosphate in the cytosol. Teichoic acid D-alanine substituted export, no gene assigned.
- UDP-N-acetyl-alpha-D-glucosamine(2-) + Undecaprenyl phosphate => UMP + Undecaprenyl diphospho N-acetyl-glucosamine in the cytosol. UDP-N-acetylglucosamine:undecaprenylphosphate N-acetylglucosamine -1-phosphate transferase (EC 2.7.8.33), encoded by IKI_RS23315.
- H2O + 30 UDP-N-acetyl-D-galactosamine(2-) + 30 UDPglucose <=> minor teichoic acid (acetylgalactosamine glucose phosphate, n=30) + 30 UDP + 30 UMP in the cytosol. Minor teichoic acid synthesis (n=30), no gene assigned.
- UDP-N-acetylmuramoyl-L-alanyl-gamma-D-glutamyl-L-lysyl-D-alanyl-D-alanine + Undecaprenyl phosphate => Undecaprenyl-diphospho-N-acetylmuramoyl-L-alanyl-gamma-D-glutamyl-L-lysyl-D-alanyl-D-alanine + UMP in the cytosol. phospho-N-acetylmuramoyl-pentapeptide-transferase (gamma-glutamate) (EC 2.7.8.13), encoded by WP_000893065.1 or IKI_RS16830.
- Undecaprenyl-diphospho-N-acetylmuramoyl-L-alanyl-gamma-D-glutamyl-L-lysyl-D-alanyl-D-alanine + UDP-N-acetyl-alpha-D-glucosamine(2-) => H+ + Undecaprenyl-diphospho-N-acetylmuramoyl-(N-acetylglucosamine)-L-alanyl-gamma-D-glutamyl-L-lysyl-D-alanyl-D-alanine + UDP in the cytosol. UDP-N-acetylglucosamine-N-acetylmuramyl-(pentapeptide)pyrophosphoryl-undecaprenol N-acetylglucosamine transferase (EC 2.4.1.227), encoded by IKI_RS15990 or IKI_RS16815 or WP_000724783.1 or WP_001035077.1 or IKI_RS18615 or WP_001265419.1.
- ATP + Ammonium + Undecaprenyl-diphospho-N-acetylmuramoyl-(N-acetylglucosamine)-L-alanyl-gamma-D-glutamyl-L-lysyl-D-alanyl-D-alanine => ADP + H+ + phosphate + Undecaprenyl-diphospho-N-acetylmuramoyl-(N-acetylglucosamine)-L-alanyl-D-isoglutaminyl-L-lysyl-D-alanyl-D-alanine in the cytosol. glutamine synthetase (uaaGgla) (EC 6.3.1.2), encoded by IKI_RS15750.
- Undecaprenyl phosphate + UDP-N-acetylmuramoyl-L-alanyl-D-glutamyl-meso-2,6-diaminopimeloyl-D-alanyl-D-alanine => Undecaprenyl-diphospho-N-acetylmuramoyl-L-alanyl-D-glutamyl-meso-2,6-diaminopimeloyl-D-alanyl-D-alanine + UMP in the cytosol. phospho-N-acetylmuramoyl-pentapeptide-transferase (meso-2,6-diaminopimelate) (EC 2.7.8.13), encoded by IKI_RS16830 or WP_000893065.1.
- UDP-N-acetyl-alpha-D-glucosamine(2-) + Undecaprenyl-diphospho-N-acetylmuramoyl-L-alanyl-D-glutamyl-meso-2,6-diaminopimeloyl-D-alanyl-D-alanine => H+ + Undecaprenyl-diphospho-N-acetylmuramoyl-(N-acetylglucosamine)-L-ala-D-glu-meso-2,6-diaminopimeloyl-D-ala-D-ala + UDP in the cytosol. UDP-N-acetylglucosamine-N-acetylmuramyl-(pentapeptide)pyrophosphoryl-undecaprenol N-acetylglucosamine transferase (EC 2.4.1.227), encoded by WP_001265419.1 or IKI_RS18615 or IKI_RS15990 or IKI_RS16815 or WP_001035077.1 or WP_000724783.1.
- ATP + Ammonium + Undecaprenyl-diphospho-N-acetylmuramoyl-(N-acetylglucosamine)-L-ala-D-glu-meso-2,6-diaminopimeloyl-D-ala-D-ala => ADP + H+ + phosphate + Undecaprenyl-diphospho-N-acetylmuramoyl-(N-acetylglucosamine)-L-alanyl-D-glutaminyl-meso-2,6-diaminopimeloyl-D-alanyl-D-alanine in the cytosol. glutamine synthetase (uaagmda) (EC 6.3.1.2), encoded by IKI_RS15750.
- Peptidoglycan polymer (n-1 subunits) + H+ + Undecaprenyl-diphospho-N-acetylmuramoyl-(N-acetylglucosamine)-L-ala-D-glu-meso-2,6-diaminopimeloyl-D-ala-D-ala => Peptidoglycan polymer (n subunits) + CO2 + Undecaprenyl diphosphate in the cytosol. Peptidoglycan subunit synthesis, encoded by IKI_RS08880 or IKI_RS07960 or IKI_RS02855 or IKI_RS05190 or IKI_RS04720 or IKI_RS24185.
- H2O + Undecaprenyl diphosphate => H+ + phosphate + Undecaprenyl phosphate in the cytosol. undecaprenyl-diphosphatase (EC 3.6.1.27), encoded by WP_000796245.1 or WP_001110147.1 or IKI_RS10685 or IKI_RS26170 or WP_000010590.1 or WP_001279967.1 or IKI_RS27975 or IKI_RS04370.
- Peptidoglycan polymer (n-1 subunits) + Prenol-45n teichoic acid-glucose substituted <=> glycerol teichoic acid (n=45), linked, glucose substituted + Undecaprenyl phosphate in the cytosol. Teichoic acid glucose substituted export, no gene assigned.
- Peptidoglycan polymer (n-1 subunits) + Prenol-45n teichoic acid <=> glycerol teichoic acid (n=45), linked, unsubstituted + Undecaprenyl phosphate in the cytosol. Teichoic acid unsubstituted export, no gene assigned.
- Prenol-45n teichoic acid + 45 UDPglucose <=> 45 H+ + Prenol-45n teichoic acid-glucose substituted + 45 UDP in the cytosol. Polyglycerol-phosphate alpha-glucosyltransferase, encoded by IKI_RS24415.
- Ethanolamine => Acetaldehyde + Ammonium in the cytosol. Ethanolamine ammonia-lyase (EC 4.3.1.7), encoded by WP_000610752.1 or IKI_RS26210.
- Acetyl-CoA + D-Glucosamine 1-phosphate => N-Acetyl-D-glucosamine 1-phosphate + CoA + H+ in the cytosol. glucosamine-1-phosphate N-acetyltransferase (EC 2.3.1.157), encoded by 1053245.3.38_5_4.peg.
- ATP + Ammonium + Undecaprenyl-diphospho-N-acetylmuramoyl-(N-acetylglucosamine)-L-alanyl-D-glutamyl-L-lysyl-D-alanyl-D-alanine => ADP + H+ + phosphate + Undecaprenyl-diphospho-N-acetylmuramoyl-(N-acetylglucosamine)-L-alanyl-D-glutaminyl-L-lysyl-D-alanyl-D-alanine in the cytosol. glutamine synthetase (uaaAgld) (EC 6.3.1.2), encoded by IKI_RS15750.
- Glycerol 3-phosphate + fa6coa,Iso-C16:0 CoA Isohexadecanoyl-CoA <=> 1-hexadecanoyl-sn-glycerol 3-phosphate + CoA in the cytosol. Hexadecanoyl(palmitoyl)-glycerol-3-phosphate O-acyltransferase, encoded by (WP_000610842.1 or WP_000258971.1) or (IKI_RS14830 and IKI_RS16525).
- 1,2-Diisoheptadecanoyl-sn-glycerol + UDPglucose <=> H+ + Monoglucosyl-1,2 diisoheptadecanoylglycerol + UDP in the cytosol. isoheptadecanoyl-UDP-glucosyltransferase (monoglucosyl), encoded by IKI_RS27060.
- Monoglucosyl-1,2 diisoheptadecanoylglycerol + UDPglucose <=> Diglucosyl-1,2 diisoheptadecanoylglycerol + H+ + UDP in the cytosol. isoheptadecanoyl-UDP-glucosyltransferase (diglucosyl), encoded by IKI_RS27060.
- 24 CDPglycerol + Diglucosyl-1,2 diisoheptadecanoylglycerol <=> 24 CMP + 24 H+ + Isoheptadecanoyllipoteichoic acid (n=24), linked, unsubstituted in the cytosol. isoheptadecanoyl-lipoteichoic acid synthesis (n=24), linked, unsubstituted (EC 2.7.8.12), no gene assigned.
- Isoheptadecanoyllipoteichoic acid (n=24), linked, unsubstituted + 24 UDPglucose <=> 24 H+ + Isoheptadecanoyllipoteichoic acid (n=24), linked, glucose substituted + 24 UDP in the cytosol. Isoheptadecanoyl-lipoteichoic acid synthesis n=24 linked glucose substituted, encoded by IKI_RS24415.
- 24 D-alanine + 24 ATP + Isoheptadecanoyllipoteichoic acid (n=24), linked, unsubstituted => 24 AMP + 24 H2O + Isoheptadecanoyllipoteichoic acid (n=24), linked, D-alanine substituted + 24 Diphosphate in the cytosol. Isoheptadecanoyl-lipoteichoic acid synthesis n=24 unlinked D-alanine substituted, encoded by IKI_RS11360 or IKI_RS04295.
- Isoheptadecanoyllipoteichoic acid (n=24), linked, unsubstituted + 24 UDP-N-acetyl-alpha-D-glucosamine(2-) <=> 24 H+ + Isoheptadecanoyllipoteichoic acid (n=24), linked, N-acetyl-D-glucosamine + 24 UDP in the cytosol. isoheptadecanoyl-lipoteichoic acid synthesis (n=24), linked, N-acetylglucosamine substituted (EC 2.7.8.-), encoded by IKI_RS23315.
- 1,2-Diisopentadecanoyl-sn-glycerol + UDPglucose <=> H+ + Monoglucosyl-1,2 diisopentadecanoylglycerol + UDP in the cytosol. isopentadecanoyl-UDP-glucosyltransferase (monoglucosyl), encoded by IKI_RS27060.
- Monoglucosyl-1,2 diisopentadecanoylglycerol + UDPglucose <=> Diglucosyl-1,2 diisopentadecanoylglycerol + H+ + UDP in the cytosol. isopentadecanoyl-UDP-glucosyltransferase (diglucosyl), encoded by IKI_RS27060.
- 1,2-Diisotetradecanoyl-sn-glycerol + UDPglucose <=> H+ + Monoglucosyl-1,2 diisotetradecanoylglycerol + UDP in the cytosol. isotetradecanoyl-UDP-glucosyltransferase (monoglucosyl), encoded by IKI_RS27060.
- Monoglucosyl-1,2 diisotetradecanoylglycerol + UDPglucose <=> Diglucosyl-1,2 diisotetradecanoylglycerol + H+ + UDP in the cytosol. isotetradecanoyl-UDP-glucosyltransferase (diglucosyl), encoded by IKI_RS27060.
- 1,2-Diisohexadecanoyl-sn-glycerol + UDPglucose <=> H+ + Monoglucosyl-1,2 diisohexadecanoylglycerol + UDP in the cytosol. isohexadecanoyl-UDP-glucosyltransferase (monoglucosyl), encoded by IKI_RS27060.
- Monoglucosyl-1,2 diisohexadecanoylglycerol + UDPglucose <=> Diglucosyl-1,2 diisohexadecanoylglycerol + H+ + UDP in the cytosol. isohexadecanoyl-UDP-glucosyltransferase (diglucosyl), encoded by IKI_RS27060.
- 1,2-Diacyl-sn-glycerol (ditetradecanoyl, n-C14:0) + UDPglucose <=> H+ + Monoglucosyl-1,2 dimyristoylglycerol + UDP in the cytosol. Myristoyl-UDP-glucosyltransferase monoglucosyl, encoded by IKI_RS27060.
- Monoglucosyl-1,2 dimyristoylglycerol + UDPglucose <=> Diglucosyl-1,2 dimyristoylglycerol + H+ + UDP in the cytosol. Myristoyl-UDP-glucosyltransferase diglucosyl, encoded by IKI_RS27060.
- D-Glucosamine 1-phosphate <=> D-Glucosamine 6-phosphate in the cytosol. phosphoglucosamine mutase (EC 5.4.2.10), encoded by 1053245.3.144_3.peg.
- 1,2-Diacyl-sn-glycerol (dihexadecanoyl, n-C16:0) + UDPglucose <=> H+ + Monoglucosyl-1,2 dipalmitoylglycerol + UDP in the cytosol. Palmitoyl-UDP-glucosyltransferase monoglucosyl, encoded by IKI_RS27060.
- Monoglucosyl-1,2 dipalmitoylglycerol + UDPglucose <=> Diglucosyl-1,2 dipalmitoylglycerol + H+ + UDP in the cytosol. Palmitoyl-UDP-glucosyltransferase diglucosyl, encoded by IKI_RS27060.
- Glycerol 3-phosphate + Stearoyl-CoA (n-C18:0CoA) => 1-octadecanoyl-sn-glycerol 3-phosphate + CoA in the cytosol. Stearoyl-glycerol-3-phosphate O-acyltransferase, encoded by (WP_000258971.1 or WP_000610842.1) or (IKI_RS16525 and IKI_RS14830).
- 1,2-Diacyl-sn-glycerol (dioctadecanoyl, n-C18:0) + UDPglucose => H+ + Monoglucosyl-1,2 distearoylglycerol + UDP in the cytosol. Stearoyl-UDP-glucosyltransferase monoglucosyl, encoded by IKI_RS27060.
- Monoglucosyl-1,2 distearoylglycerol + UDPglucose => Diglucosyl-1,2 distearoylglycerol + H+ + UDP in the cytosol. Stearoyl-UDP-glucosyltransferase diglucosyl, encoded by IKI_RS27060.
- 24 CDPglycerol + Diglucosyl-1,2 distearoylglycerol <=> 24 CMP + 24 H+ + Stearoyllipoteichoic acid (n=24), linked, unsubstituted in the cytosol. stearoyl-lipoteichoic acid synthesis (n=24), linked, unsubstituted (EC 2.7.8.12), no gene assigned.
- Stearoyllipoteichoic acid (n=24), linked, unsubstituted + 24 UDPglucose <=> 24 H+ + Stearoyllipoteichoic acid (n=24), linked, glucose substituted + 24 UDP in the cytosol. Stearoyl-lipoteichoic acsd synthesis n=24 linked glucose substituted, encoded by IKI_RS24415.
- 24 D-alanine + 24 ATP + Stearoyllipoteichoic acid (n=24), linked, unsubstituted => 24 AMP + 24 H2O + 24 Diphosphate + Stearoyllipoteichoic acid (n=24), linked, D-alanine substituted in the cytosol. Stearoyl-lipoteichoic acid synthesis n=24 unlinked D-alanine substituted, encoded by IKI_RS04295 or IKI_RS11360.
- Stearoyllipoteichoic acid (n=24), linked, unsubstituted + 24 UDP-N-acetyl-alpha-D-glucosamine(2-) <=> 24 H+ + Stearoyllipoteichoic acid (n=24), linked, N-acetyl-D-glucosamine + 24 UDP in the cytosol. stearoyl-lipoteichoic acid synthesis (n=24), linked, N-acetylglucosamine substituted (EC 2.7.8.-), encoded by IKI_RS23315.
- Glycerol 3-phosphate + Tetradecanoyl-CoA (n-C14:0CoA) <=> 1-tetradecanoyl-sn-glycerol 3-phosphate + CoA in the cytosol. Tetradecanoyl-CoA(myristoyl)-glycerol-3-phosphate O-acyltransferase, encoded by (WP_000258971.1 or WP_000610842.1) or (IKI_RS16525 and IKI_RS14830).
- dTDP-4-dehydro-6-deoxy-alpha-D-glucose(2-) => dTDP-4-dehydro-6-deoxy-L-mannose(2-) in the cytosol. DTDP-4-Dehydrorhamnose 3, 5-Epimerase (EC 5.1.3.13), encoded by WP_000869430.1 or IKI_RS03495.
- 24 CDPglycerol + Diglucosyl-1,2 dianteisoheptadecanoylglycerol <=> Anteisoheptadecanoyllipoteichoic acid (n=24), linked, unsubstituted + 24 CMP + 24 H+ in the cytosol. anteisoheptadecanoyl-lipoteichoic acid synthesis (n=24), linked, unsubstituted (EC 2.7.8.12), no gene assigned.
- Anteisoheptadecanoyllipoteichoic acid (n=24), linked, unsubstituted + 24 UDPglucose <=> Anteisoheptadecanoyllipoteichoic acid (n=24), linked, glucose substituted + 24 H+ + 24 UDP in the cytosol. Anteisoheptadecanoyl-lipoteichoic acid synthesis n=24 linked glucose substituted, encoded by IKI_RS24415.
- Anteisoheptadecanoyllipoteichoic acid (n=24), linked, unsubstituted + 24 D-alanine + 24 ATP => Anteisoheptadecanoyllipoteichoic acid (n=24), linked, D-alanine substituted + 24 AMP + 24 H2O + 24 Diphosphate in the cytosol. Anteisoheptadecanoyl-lipoteichoic acid synthesis n=24 unlinked D-alanine substituted, encoded by IKI_RS04295 or IKI_RS11360.
- Anteisoheptadecanoyllipoteichoic acid (n=24), linked, unsubstituted + 24 UDP-N-acetyl-alpha-D-glucosamine(2-) <=> Anteisoheptadecanoyllipoteichoic acid (n=24), linked, N-acetyl-D-glucosamine + 24 H+ + 24 UDP in the cytosol. anteisoheptadecanoyl-lipoteichoic acid synthesis (n=24), linked, N-acetylglucosamine substituted (EC 2.7.8.-), encoded by IKI_RS23315.
- Myristoyllipoteichoic acid (n=24), linked, unsubstituted + 24 UDPglucose <=> 24 H+ + Myristoyllipoteichoic acid (n=24), linked, glucose substituted + 24 UDP in the cytosol. Myristoyl-lipoteichoic acid synthesis n=24 linked glucose substituted, encoded by IKI_RS24415.
- Palmitoyllipoteichoic acid (n=24), linked, unsubstituted + 24 UDPglucose <=> 24 H+ + Palmitoyllipoteichoic acid (n=24), linked, glucose substituted + 24 UDP in the cytosol. Palmitoyl-lipoteichoic acid synthesis n=24 linked glucose substituted, encoded by IKI_RS24415.
- Anteisopentadecanoyllipoteichoic acid (n=24), linked, unsubstituted + 24 UDPglucose <=> Anteisopentadecanoyllipoteichoic acid (n=24), linked, glucose substituted + 24 H+ + 24 UDP in the cytosol. Anteisopentadecanoyl-lipoteichoic acid synthesis n=24 linked glucose substituted, encoded by IKI_RS24415.
- Isotetradecanoyllipoteichoic acid (n=24), linked, unsubstituted + 24 UDPglucose <=> 24 H+ + Isotetradecanoyllipoteichoic acid (n=24), linked, glucose substituted + 24 UDP in the cytosol. Isotetradecanoyl-lipoteichoic acid synthesis n=24 linked glucose substituted, encoded by IKI_RS24415.
- Isopentadecanoyllipoteichoic acid (n=24), linked, unsubstituted + 24 UDPglucose <=> 24 H+ + Isopentadecanoyllipoteichoic acid (n=24), linked, glucose substituted + 24 UDP in the cytosol. Isopentadecanoyl-lipoteichoic acid synthesis n=24 linked glucose substituted, encoded by IKI_RS24415.
- Isohexadecanoyllipoteichoic acid (n=24), linked, unsubstituted + 24 UDPglucose <=> 24 H+ + Isohexadecanoyllipoteichoic acid (n=24), linked, glucose substituted + 24 UDP in the cytosol. Isohexadecanoyl-lipoteichoic acid synthesis n=24 linked glucose substituted, encoded by IKI_RS24415.
- 24 D-alanine + 24 ATP + Myristoyllipoteichoic acid (n=24), linked, unsubstituted => 24 AMP + 24 H2O + Myristoyllipoteichoic acid (n=24), linked, D-alanine substituted + 24 Diphosphate in the cytosol. Myristoyl-lipoteichoic acid synthesis n=24 unlinked D-alanine substituted, encoded by IKI_RS04295 or IKI_RS11360.
- 24 D-alanine + 24 ATP + Palmitoyllipoteichoic acid (n=24), linked, unsubstituted => 24 AMP + 24 H2O + Palmitoyllipoteichoic acid (n=24), linked, D-alanine substituted + 24 Diphosphate in the cytosol. Palmitoyl-lipoteichoic acid synthesis n=24 unlinked D-alanine substituted, encoded by IKI_RS11360 or IKI_RS04295.
- Anteisopentadecanoyllipoteichoic acid (n=24), linked, unsubstituted + 24 D-alanine + 24 ATP => Anteisopentadecanoyllipoteichoic acid (n=24), linked, D-alanine substituted + 24 AMP + 24 H2O + 24 Diphosphate in the cytosol. Anteisopentadecanoyl-lipoteichoic acid synthesis n=24 unlinked D-alanine substituted, encoded by IKI_RS11360 or IKI_RS04295.
- 24 D-alanine + 24 ATP + Isotetradecanoyllipoteichoic acid (n=24), linked, unsubstituted => 24 AMP + 24 H2O + Isotetradecanoyllipoteichoic acid (n=24), linked, D-alanine substituted + 24 Diphosphate in the cytosol. Isotetradecanoyl-lipoteichoic acid synthesis n=24 unlinked D-alanine substituted, encoded by IKI_RS11360 or IKI_RS04295.
- 24 D-alanine + 24 ATP + Isopentadecanoyllipoteichoic acid (n=24), linked, unsubstituted => 24 AMP + 24 H2O + Isopentadecanoyllipoteichoic acid (n=24), linked, D-alanine substituted + 24 Diphosphate in the cytosol. Isopentadecanoyl-lipoteichoic acid synthesis n=24 unlinked D-alanine substituted, encoded by IKI_RS04295 or IKI_RS11360.
- 24 D-alanine + 24 ATP + Isohexadecanoyllipoteichoic acid (n=24), linked, unsubstituted => 24 AMP + 24 H2O + Isohexadecanoyllipoteichoic acid (n=24), linked, D-alanine substituted + 24 Diphosphate in the cytosol. Isohexadecanoyl-lipoteichoic acid synthesis n=24 unlinked D-alanine substituted, encoded by IKI_RS11360 or IKI_RS04295.
- Myristoyllipoteichoic acid (n=24), linked, unsubstituted + 24 UDP-N-acetyl-alpha-D-glucosamine(2-) <=> 24 H+ + Myristoyllipoteichoic acid (n=24), linked, N-acetyl-D-glucosamine + 24 UDP in the cytosol. myristoyl-lipoteichoic acid synthesis (n=24), linked, N-acetylglucosamine substituted (EC 2.7.8.-), encoded by IKI_RS23315.
- Palmitoyllipoteichoic acid (n=24), linked, unsubstituted + 24 UDP-N-acetyl-alpha-D-glucosamine(2-) <=> 24 H+ + Palmitoyllipoteichoic acid (n=24), linked, N-acetyl-D-glucosamine + 24 UDP in the cytosol. palmitoyl-lipoteichoic acid synthesis (n=24), linked, N-acetylglucosamine substituted (EC 2.7.8.-), encoded by IKI_RS23315.
- Anteisopentadecanoyllipoteichoic acid (n=24), linked, unsubstituted + 24 UDP-N-acetyl-alpha-D-glucosamine(2-) <=> Anteisopentadecanoyllipoteichoic acid (n=24), linked, N-acetyl-D-glucosamine + 24 H+ + 24 UDP in the cytosol. anteisopentadecanoyl-lipoteichoic acid synthesis (n=24), linked, N-acetylglucosamine substituted (EC 2.7.8.-), encoded by IKI_RS23315.
- Isotetradecanoyllipoteichoic acid (n=24), linked, unsubstituted + 24 UDP-N-acetyl-alpha-D-glucosamine(2-) <=> 24 H+ + Isotetradecanoyllipoteichoic acid (n=24), linked, N-acetyl-D-glucosamine + 24 UDP in the cytosol. isotetradecanoyl-lipoteichoic acid synthesis (n=24), linked, N-acetylglucosamine substituted (EC 2.7.8.-), encoded by IKI_RS23315.
- Isopentadecanoyllipoteichoic acid (n=24), linked, unsubstituted + 24 UDP-N-acetyl-alpha-D-glucosamine(2-) <=> 24 H+ + Isopentadecanoyllipoteichoic acid (n=24), linked, N-acetyl-D-glucosamine + 24 UDP in the cytosol. isopentadecanoyl-lipoteichoic acid synthesis (n=24), linked, N-acetylglucosamine substituted (EC 2.7.8.-), encoded by IKI_RS23315.
- Isohexadecanoyllipoteichoic acid (n=24), linked, unsubstituted + 24 UDP-N-acetyl-alpha-D-glucosamine(2-) <=> 24 H+ + Isohexadecanoyllipoteichoic acid (n=24), linked, N-acetyl-D-glucosamine + 24 UDP in the cytosol. isohexadecanoyl-lipoteichoic acid synthesis (n=24), linked, N-acetylglucosamine substituted (EC 2.7.8.-), encoded by IKI_RS23315.
- H+ + NADPH + UDP-N-acetyl-3-O-(1-carboxyvinyl)-D-glucosamine => NADP+ + UDP-N-acetylmuramate in the cytosol. UDP-N-acetylenolpyruvoylglucosamine reductase (EC 1.1.1.158), encoded by WP_000437055.1 or WP_001057110.1 or IKI_RS16810 or WP_000946323.1 or IKI_RS05585 or IKI_RS22595.
- L-alanine + ATP + UDP-N-acetylmuramate => ADP + H+ + phosphate + UDP-N-acetylmuramoyl-L-alanine in the cytosol. UDP-N-acetylmuramoyl-L-alanine synthetase (EC 6.3.2.8), encoded by IKI_RS20725 or WP_000012508.1.
- ATP + D-Glutamate + UDP-N-acetylmuramoyl-L-alanine => ADP + H+ + phosphate + UDP-N-acetylmuramoyl-L-alanyl-D-glutamate in the cytosol. UDP-N-acetylmuramoyl-L-alanyl-D-glutamate synthetase (EC 6.3.2.9), encoded by WP_000860109.1 or IKI_RS16825.
- ATP + L-lysine + UDP-N-acetylmuramoyl-L-alanyl-D-glutamate <=> ADP + H+ + phosphate + UDP-N-acetylmuramoyl-L-alanyl-alpha-D-glutamyl-L-lysine in the cytosol. UDP-N-acetylmuramoyl-L-alanyl-D-glutamate:L-lysine ligase, encoded by WP_000656841.1 or IKI_RS18680.
- meso-2,6-Diaminoheptanedioate + ATP + UDP-N-acetylmuramoyl-L-alanyl-D-glutamate => ADP + H+ + phosphate + UDP-N-acetylmuramoyl-L-alanyl-D-gamma-glutamyl-meso-2,6-diaminopimelate in the cytosol. UDP-N-acetylmuramoyl-L-alanyl-D-glutamyl-meso-2,6-diaminopimelate synthetase (EC 6.3.2.13), encoded by IKI_RS16835.
- D-Alanyl-D-alanine + ATP + UDP-N-acetylmuramoyl-L-alanyl-D-gamma-glutamyl-meso-2,6-diaminopimelate => ADP + H+ + phosphate + UDP-N-acetylmuramoyl-L-alanyl-D-glutamyl-meso-2,6-diaminopimeloyl-D-alanyl-D-alanine in the cytosol. UDP-N-acetylmuramoyl-L-alanyl-D-glutamyl-meso-2,6-diaminopimeloyl-D-alanyl-D-alanine synthetase (EC 6.3.2.15), encoded by IKI_RS10190.
- Farnesyl diphosphate + 8 Isopentenyl diphosphate => 8 Diphosphate + Undecaprenyl diphosphate in the cytosol. Undecaprenyl diphosphate synthase (EC 2.5.1.31), encoded by IKI_RS16375.
- 2-Octaprenyl-6-methoxy-1,4-benzoquinone + S-Adenosyl-L-methionine => 2-Octaprenyl-3-methyl-6-methoxy-1,4-benzoquinone + S-Adenosyl-L-homocysteine + H+ in the cytosol. URFGTT (EC 2.1.1.-), encoded by 1053245.3.1747_13.peg or 1053245.3.2294_13.peg.

Genes: IKI_RS23315, WP_001225458.1, IKI_RS02130, WP_000960299.1, IKI_RS04295, IKI_RS11360, WP_000807310.1, IKI_RS04300, IKI_RS04305, IKI_RS04310, WP_000656841.1, IKI_RS18680, IKI_RS16830, WP_000893065.1, WP_000610752.1, IKI_RS26210, 1053245.3.38_5_4.peg, IKI_RS15750, WP_000610842.1, WP_000258971.1, IKI_RS14830, IKI_RS16525, IKI_RS27060, IKI_RS08880, IKI_RS07960, IKI_RS02855, IKI_RS05190, IKI_RS04720, IKI_RS24185, 1053245.3.144_3.peg, IKI_RS24415, WP_000731002.1, WP_000869430.1, IKI_RS03495, IKI_RS16835, IKI_RS15990, IKI_RS16815, WP_000724783.1, WP_001035077.1, IKI_RS18615, WP_001265419.1, WP_000860109.1, IKI_RS16825, IKI_RS20725, WP_000012508.1, WP_000437055.1, WP_001057110.1, IKI_RS16810, WP_000946323.1, IKI_RS05585, IKI_RS22595, WP_000796245.1, WP_001110147.1, IKI_RS10685, IKI_RS26170, WP_000010590.1, WP_001279967.1, IKI_RS27975, IKI_RS04370, IKI_RS16375, IKI_RS10190, 1053245.3.1747_13.peg, 1053245.3.2294_13.peg

Subsystem: Cell wall biosynthesis